Alanine, aspartate and glutamate metabolism in Pseudomonas mucidolens
Subsystem of 46679.0 (lanl/friendlyNets), a genome-scale metabolic model of Pseudomonas mucidolens. It holds 21 reactions and 50 genes.
The model file names no subsystems; reactions are grouped by the subsystem or pathway that their identifiers have in BiGG, VMH, KEGG or MetaCyc, so a group may be only a fragment of its pathway.

1. Carbon-dioxide:ammonia ligase (ADP-forming,carbamate-phosphorylating) (rxn00113_c0), EC 6.3.4.16, 6.3.4.16-
   H2O + 2 ATP + CO2 + NH3 → Carbamoylphosphate + 2 ADP + Phosphate + 3 H+  (cytosol)
   Genes: SDV02939.1

2. (S)-1-pyrroline-5-carboxylate:NADP+ oxidoreductase (rxn00504_c0), EC 1.5.1.12
   2 H2O + NADP + 1-Pyrroline-5-carboxylate ⇌ NADPH + L-Glutamate + H+  (cytosol)
   Genes: SDV06636.1

3. L-Alanine:2-oxoglutarate aminotransferase (rxn00191_c0), EC 2.6.1.2
   2-Oxoglutarate + L-Alanine ⇌ Pyruvate + L-Glutamate  (cytosol)
   Genes: SDU98922.1 or SDU85095.1

4. L-glutamine:D-fructose-6-phosphate isomerase (deaminating) (rxn00555_c0), EC 2.6.1.16
   L-Glutamine + D-fructose-6-phosphate ⇌ L-Glutamate + D-Glucosamine phosphate  (cytosol)
   Genes: SDV08736.1

5. L-Glutamate:NAD+ oxidoreductase (deaminating) (rxn00182_c0), EC 1.4.1.2, 1.4.1.3, 1.4.1.4
   H2O + NAD + L-Glutamate ⇌ NADH + NH3 + 2-Oxoglutarate + H+  (cytosol)
   Genes: SDU93062.1

6. 4-Aminobutanoate:2-oxoglutarate aminotransferase (rxn01204_c0), EC 2.6.1.19
   2-Oxoglutarate + GABA ⇌ L-Glutamate + 4-Oxobutanoate  (cytosol)
   Genes: SDV04094.1 or SDV07702.1

7. L-Glutamate:ammonia ligase (ADP-forming) (rxn00187_c0), EC 6.3.1.2
   ATP + NH3 + L-Glutamate → ADP + Phosphate + L-Glutamine + H+  (cytosol)
   Genes: SDU89958.1 or SDV01764.1 or SDU90304.1 or SDV09952.1 or SDV09963.1 or SDV07106.1

8. L-aspartate:L-glutamine amido-ligase (AMP-forming) (rxn00416_c0), EC 6.3.5.4
   L-Glutamine + H2O + ATP + L-Aspartate → L-Asparagine + PPi + AMP + L-Glutamate + 2 H+  (cytosol)
   Genes: SDU99656.1

9. L-Glutamate:NADP+ oxidoreductase (deaminating) (rxn00184_c0), EC 1.4.1.3, 1.4.1.4
   H2O + NADP + L-Glutamate ⇌ NADPH + NH3 + 2-Oxoglutarate + H+  (cytosol)
   Genes: SDU81511.1 or SDV06807.1 or SDV02646.1 or SDV06810.1 or SDU99074.1 or SDV11722.1 or SDU86097.1 or SDV08813.1 or SDV02535.1

10. L-Aspartate:2-oxoglutarate aminotransferase (rxn00260_c0), EC 2.6.1.1
   2-Oxoglutarate + L-Aspartate ⇌ L-Glutamate + Oxaloacetate  (cytosol)
   Genes: SDU99818.1 or SDU99408.1 or SDU88579.1 or SDV05581.1 or SDU93247.1 or SDU93111.1 or SDU87120.1 or SDU86211.1 or SDU89903.1 or SDV00589.1 or SDV08991.1

11. L-Glutamate:NADP+ oxidoreductase (transaminating) (rxn00085_c0), EC 1.4.1.13
   NADP + 2 L-Glutamate ⇌ NADPH + 2-Oxoglutarate + L-Glutamine + H+  (cytosol)
   Genes: SDV06807.1 and (SDV02646.1 or SDV06810.1 or SDU99074.1 or SDV11722.1 or SDU86097.1 or SDV08813.1 or SDV02535.1)

12. L-Glutamine amidohydrolase (rxn00189_c0), EC 3.5.1.2, 3.5.1.38, 6.3.5.4
   H2O + L-Glutamine → NH3 + L-Glutamate  (cytosol)
   Genes: SDU92244.1 or SDV05369.1 or SDV05374.1

13. L-glutamine:D-fructose-6-phosphate isomerase (deaminating) (rxn15064_c0), EC 2.6.1.16
   L-Glutamine + 6-O-phosphonato-beta-D-fructofuranose → L-Glutamate + D-Glucosamine phosphate  (cytosol)

14. L-Asparagine amidohydrolase (rxn00342_c0), EC 3.5.1.1, 3.5.1.38
   H2O + L-Asparagine → NH3 + L-Aspartate  (cytosol)
   Genes: SDV09008.1 or SDU88888.1

15. L-Aspartic acid:oxygen oxidoreductase (deaminating) (rxn00262_c0), EC 1.4.3.16, 1.4.3.2
   H2O + O2 + L-Aspartate → H2O2 + NH3 + Oxaloacetate  (cytosol)
   Genes: SDV02127.1

16. aspartate racemase (rxn00348_c0), EC 5.1.1.13
   L-Aspartate ⇌ D-Aspartate  (cytosol)
   Genes: SDU96148.1

17. L-Citrulline:L-aspartate ligase (AMP-forming) (rxn01434_c0), EC 6.3.4.5
   Citrulline + ATP + L-Aspartate → PPi + AMP + 2 H+ + L-Argininosuccinate  (cytosol)
   Genes: SDU83755.1

18. 2-(Nomega-L-arginino)succinate arginine-lyase (fumarate-forming) (rxn00802_c0), EC 4.3.2.1
   L-Argininosuccinate ⇌ L-Arginine + Fumarate  (cytosol)
   Genes: SDV09653.1 or SDV11609.1

19. L-Aspartate ammonia-lyase (rxn00347_c0), EC 3.5.1.38, 4.3.1.1
   L-Aspartate ⇌ NH3 + Fumarate  (cytosol)
   Genes: SDV09106.1

20. Succinate-semialdehyde:NADP+ oxidoreductase (rxn00509_c0), EC 1.2.1.16, 1.2.1.79
   4-Oxobutanoate + H2O + NADP → Succinate + NADPH + 2 H+  (cytosol)
   Genes: SDV07707.1 or SDU94695.1 or SDU89118.1

21. Succinate-semialdehyde:NAD+ oxidoreductase (rxn00508_c0), EC 1.2.1.16, 1.2.1.24
   H2O + NAD + 4-Oxobutanoate → NADH + Succinate + 2 H+  (cytosol)
   Genes: SDU88558.1